One subsystem of SRR9222096.asm1 (Gibbons-Lab/2021_microbiome_course_data), a genome-scale metabolic model of an organism or community that the file does not name: 28 reactions and 32 genes.
The model file names no subsystems; reactions are grouped by the subsystem or pathway that their identifiers have in BiGG, VMH, KEGG or MetaCyc, so a group may be only a fragment of its pathway.

1. Adenylosuccinate synthase, EC 6.3.4.4
   L-Aspartate + GTP + IMP -> N6-(1,2-Dicarboxyethyl)-AMP + GDP + 2 H+ + Phosphate  (cytosol)
   Genes: k141_73_151

2. Adenylsuccinate lyase, EC 4.3.2.2
   N6-(1,2-Dicarboxyethyl)-AMP <-> AMP + Fumarate  (cytosol)
   Genes: k141_73_83

3. Adenylosuccinate lyase, EC 4.3.2.2
   (S)-2-[5-Amino-1-(5-phospho-D-ribosyl)imidazole-4-carboxamido]succinate <-> 5-Amino-1-(5-Phospho-D-ribosyl)imidazole-4-carboxamide + Fumarate  (cytosol)
   Genes: k141_73_83

4. Phosphoribosylaminoimidazolecarboxamide formyltransferase, EC 2.1.2.3
   10-Formyltetrahydrofolate + 5-Amino-1-(5-Phospho-D-ribosyl)imidazole-4-carboxamide <-> 5-Formamido-1-(5-phospho-D-ribosyl)imidazole-4-carboxamide + 5,6,7,8-Tetrahydrofolate  (cytosol)
   Genes: k141_526_52

5. IMP cyclohydrolase, EC 2.1.2.3, 3.5.4.10
   H2O + IMP <-> 5-Formamido-1-(5-phospho-D-ribosyl)imidazole-4-carboxamide  (cytosol)
   Genes: k141_526_52

6. Phosphoribosylglycinamide formyltransferase, EC 2.1.2.2
   10-Formyltetrahydrofolate + N1-(5-Phospho-D-ribosyl)glycinamide <-> N2-Formyl-N1-(5-phospho-D-ribosyl)glycinamide + H+ + 5,6,7,8-Tetrahydrofolate  (cytosol)
   Genes: k141_129_35 or k141_424_18 or k141_425_17

7. Phosphoribosylformylglycinamidine synthase, EC 6.3.5.3
   ATP + N2-Formyl-N1-(5-phospho-D-ribosyl)glycinamide + L-Glutamine + H2O -> ADP + 2-(Formamido)-N1-(5-phospho-D-ribosyl)acetamidine + L-Glutamate + 2 H+ + Phosphate  (cytosol)
   Genes: k141_260_3

8. Phosphoribosylaminoimidazole synthase, EC 6.3.3.1
   ATP + 2-(Formamido)-N1-(5-phospho-D-ribosyl)acetamidine -> ADP + 5-amino-1-(5-phospho-D-ribosyl)imidazole + H+ + Phosphate  (cytosol)
   Genes: k141_425_17

9. Phosphoribosylaminoimidazole carboxylase, EC 6.3.4.18
   5-amino-1-(5-phospho-D-ribosyl)imidazole + ATP + Bicarbonate -> 5-phosphoribosyl-5-carboxyaminoimidazole + ADP + H+ + Phosphate  (cytosol)
   Genes: k141_129_35 or k141_50_93

10. Phosphoribosylaminoimidazole carboxylase (mutase rxn), EC 5.4.99.18
   5-amino-1-(5-phospho-D-ribosyl)imidazole-4-carboxylate <-> 5-phosphoribosyl-5-carboxyaminoimidazole  (cytosol)
   Genes: k141_50_93

11. Fumarate dependent DHORD, EC 1.3.98.1
   (S)-Dihydroorotate + Fumarate -> Orotate + Succinate  (cytosol)
   Genes: k141_396_39 or k141_65_4

12. Orotate phosphoribosyltransferase, EC 2.4.2.10
   Orotidine 5'-phosphate + Diphosphate <-> Orotate + 5-Phospho-alpha-D-ribose 1-diphosphate  (cytosol)
   Genes: k141_73_55

13. Glutamine phosphoribosyldiphosphate amidotransferase, EC 2.4.2.14
   L-Glutamine + H2O + 5-Phospho-alpha-D-ribose 1-diphosphate -> L-Glutamate + Diphosphate + 5-Phospho-beta-D-ribosylamine  (cytosol)
   Genes: k141_159_39 or k141_477_52

14. Phosphoribosylglycinamide synthase, EC 6.3.4.13
   ATP + Glycine + 5-Phospho-beta-D-ribosylamine <-> ADP + N1-(5-Phospho-D-ribosyl)glycinamide + H+ + Phosphate  (cytosol)
   Genes: k141_425_17

15. GAR transformylase-T, EC 2.1.2.-
   ATP + Formate + N1-(5-Phospho-D-ribosyl)glycinamide -> ADP + N2-Formyl-N1-(5-phospho-D-ribosyl)glycinamide + H+ + Phosphate  (cytosol)
   Genes: k141_129_35

16. Aspartate carbamoyltransferase, EC 2.1.3.2
   L-Aspartate + Carbamoyl phosphate -> N-Carbamoyl-L-aspartate + H+ + Phosphate  (cytosol)
   Genes: k141_159_37 or k141_65_209 or (k141_377_44 and k141_65_209) or (k141_65_209 and k141_65_210)

17. Dihydroorotase, EC 3.5.2.3
   (S)-Dihydroorotate + H2O <-> N-Carbamoyl-L-aspartate + H+  (cytosol)
   Genes: k141_159_37 or k141_189_9 or k141_377_44

18. CTP synthase (glutamine), EC 6.3.4.2
   ATP + L-Glutamine + H2O + UTP -> ADP + CTP + L-Glutamate + 2 H+ + Phosphate  (cytosol)
   Genes: k141_145_19

19. Dihydoorotic acid dehydrogenase (quinone8)
   (S)-Dihydroorotate + Ubiquinone-8 -> Orotate + Ubiquinol-8  (cytosol)
   Genes: k141_54_57 or k141_65_3 or (k141_396_39 and k141_65_3) or (k141_65_3 and k141_65_4)

20. Dihydroorotic acid (menaquinone-8)
   (S)-Dihydroorotate + Menaquinone 8 -> Menaquinol 8 + Orotate  (cytosol)
   Genes: k141_54_57 or (k141_65_3 and k141_65_4)

21. Dihydoorotic acid dehydrogenase  irreversible, EC 1.3.99.11
   (S)-Dihydroorotate + O2 -> Hydrogen peroxide + Orotate  (cytosol)
   Genes: k141_65_4

22. IMP dehydrogenase, EC 1.1.1.205
   H2O + IMP + Nicotinamide adenine dinucleotide -> H+ + Nicotinamide adenine dinucleotide - reduced + Xanthosine 5'-phosphate  (cytosol)
   Genes: k141_32_52 or k141_413_53

23. GMP synthase, EC 6.3.5.2
   ATP + Ammonium + Xanthosine 5'-phosphate -> AMP + GMP + 2 H+ + Diphosphate  (cytosol)
   Genes: k141_510_33 or k141_510_34 or k141_543_34

24. Guanylate kinase  GMPdATP, EC 2.7.4.8
   DATP + GMP <-> DADP + GDP  (cytosol)
   Genes: k141_189_87

25. GMP synthase, EC 6.3.5.2
   ATP + L-Glutamine + H2O + Xanthosine 5'-phosphate -> AMP + L-Glutamate + GMP + 2 H+ + Diphosphate  (cytosol)
   Genes: k141_510_33 or k141_510_34 or k141_543_34

26. Orotidine-5'-phosphate decarboxylase, EC 4.1.1.23
   H+ + Orotidine 5'-phosphate -> CO2 + UMP  (cytosol)
   Genes: k141_469_222

27. Phosphoribosylaminoimidazolesuccinocarboxamide synthase, EC 6.3.2.6
   5-amino-1-(5-phospho-D-ribosyl)imidazole-4-carboxylate + L-Aspartate + ATP -> (S)-2-[5-Amino-1-(5-phospho-D-ribosyl)imidazole-4-carboxamido]succinate + ADP + H+ + Phosphate  (cytosol)
   Genes: k141_526_153

28. YUMP synthetase
   Alpha-D-Ribose 5-phosphate + Uracil <-> H2O + Pseudouridine 5 phosphate  (cytosol)
   Genes: k141_413_67 or (k141_73_84 and k141_75_24)

Subsystem: Purine and Pyrimidine Biosynthesis